One subsystem of 1254.353 (emmamglass/ProbioticsAndWomensHealth), a genome-scale metabolic model of Pediococcus acidilactici: 5 reactions and 8 genes.
The model file names no subsystems; reactions are grouped by the subsystem or pathway that their identifiers have in BiGG, VMH, KEGG or MetaCyc, so a group may be only a fragment of its pathway.
Identifiers like lagg:B0E33_10030 are KEGG genes, often of other species, which seem to stand in for this genome's matching genes.

1. Acylamide aminohydrolase, EC 3.5.1.4
   Benzamide + H2O -> Benzoate + NH3  (cytosol)
   Genes: lagg:B0E33_10030 or paci:A4V11_10085 or vei:Veis_0353

2. 4-Nitrophenylphosphatase, EC 3.1.3.1, 3.1.3.2, 3.1.3.41
   4-Nitrophenyl phosphate + H2O <-> PNP + Phosphate  (cytosol)
   Genes: paci:A4V11_03075

3. vanillin:NAD oxidoreductase, EC 1.2.1.67
   Vanillin + H2O + NAD <-> Vanillate + NADH + 2 H+  (cytosol)
   Genes: phr:C6569_00880 or pstg:E8M01_18255

4. 4-Hydroxybenzoate Carboxy-Lyase (Phenol-Forming), EC 4.1.1.61
   4-Hydroxybenzoate + H+ -> Phenol + CO2  (cytosol)
   Genes: mme:Marme_4206

5. Benzoyl phosphate phosphohydrolase, EC 3.6.1.7
   Benzoyl phosphate + H2O -> Phosphate + H+ + Benzoate  (cytosol)
   Genes: paci:A4V11_00840

Subsystem: Aminobenzoate degradation